A KEGG organism pathway
Organism: Escherichia coli O18:K1:H7 UTI89 (UPEC) (Prokaryotes > Bacteria > Enterobacteria > Escherichia)
Genes are placed on KEGG's reference pathway by orthology. The organism may not use every step.

## Reactions
  Palmitoyl-CoA => 3-Dehydrosphinganine. Palmitoyl-CoA + L-Serine <=> 3-Dehydrosphinganine + CoA + CO2 (R01281, EC 2.3.1.50). Catalysed by serine palmitoyltransferase: UTI89_C3400.
  3-Dehydrosphinganine => Oxidized ceramide. 3-Dehydrosphinganine + Acyl-CoA <=> Oxidized ceramide + CoA (R13552, EC 2.3.1.-). Catalysed by bacterial ceramide synthase: UTI89_C3396.
  Oxidized ceramide <=> Dihydroceramide (R13564, EC 1.-.-.-). Catalysed by ceramide reductase: UTI89_C3398.
  Digalactosylceramide => Galactosylceramide. Digalactosylceramide + H2O <=> Galactosylceramide + D-Galactose (R04019, EC 3.2.1.22). Catalysed by alpha-galactosidase: melA (UTI89_C4713).
  Sulfatide => Galactosylceramide. Sulfatide + H2O <=> Galactosylceramide + Sulfate (R04856, EC 3.1.6.1). Catalysed by arylsulfatase: UTI89_C0020, aslA (UTI89_C4359).
  Lactosylceramide => Glucosylceramide. Lactosylceramide + H2O <=> Glucosylceramide + D-Galactose (R03355, EC 3.2.1.23). Catalysed by beta-galactosidase: lacZ (UTI89_C0371).
  alpha-D-Galactosyl-(1->4)-beta-D-galactosyl-(1->4)-beta-D-glucosyl-(1<->1)-ceramide => Lactosylceramide. alpha-D-Galactosyl-(1->4)-beta-D-galactosyl-(1->4)-beta-D-glucosyl-(1<->1)-ceramide + H2O <=> D-Galactose + Lactosylceramide (R03618, EC 3.2.1.22). Catalysed by alpha-galactosidase: melA.

Name of this pathway: Sphingolipid metabolism - Escherichia coli O18:K1:H7 UTI89 (UPEC)
KEGG pathway eci00600
Class: Metabolism > Lipid metabolism
